EhellemSwiss (maureencarey/paradigm): Glutathione metabolism
Organism: an organism or community that the file does not name
3 reactions and 1 gene.
The model file names no subsystems; reactions are grouped by the subsystem or pathway that their identifiers have in BiGG, VMH, KEGG or MetaCyc, so a group may be only a fragment of its pathway.

1. Glutathione peridoxase (GTHPi), EC 1.11.1.9
   2 Reduced glutathione + Hydrogen peroxide -> Oxidized glutathione + 2 H2O  (cytosol)
   Genes: KMI_020350-t26_1-p1

2. Glutathione hydralase (periplasmic) (GTHRDH_syn), EC 3.4.19.13
   Reduced glutathione + H2O -> Cys Gly + L-Glutamate  (cytosol)

3. Glutathione peroxidase (GTHPe), EC 1.11.1.9
   2 Reduced glutathione + Hydrogen peroxide -> Oxidized glutathione + 2 H2O  (extracellular space)